One subsystem of Prokaryote_Universal (emmamglass/reconstructor), a genome-scale metabolic model of an organism or community that the file does not name: 24 reactions.
The model file names no subsystems; reactions are grouped by the subsystem or pathway that their identifiers have in BiGG, VMH, KEGG or MetaCyc, so a group may be only a fragment of its pathway.

reaction | equation | compartment | EC | gene rule | PMID
RXN-11385 | O2 + H+ + Gibberellin A4 + NADH-P-OR-NOP <=> H2O + 16alpha, 17-epoxy GA4 + NAD(P)+ | cytosol | 1.14.-.- | - | -
RXN-11385 | O2 + H+ + Gibberellin A4 + NADH-P-OR-NOP <=> H2O + 16alpha, 17-epoxy GA4 + NAD(P)+ | cytosol | 1.14.-.- | - | -
RXN-11391 | H2O + 16alpha, 17-epoxy GA4 <=> 16, 17-dihydro-16alpha, 17-dihydroxy GA4 | cytosol | - | - | -
RXN-11385 | NADPH + O2 + H+ + Gibberellin A4 <=> H2O + NADP + 16alpha, 17-epoxy GA4 | cytosol | 1.14.-.- | - | -
RXN-11385 | NADH + O2 + H+ + Gibberellin A4 <=> H2O + NAD + 16alpha, 17-epoxy GA4 | cytosol | 1.14.-.- | - | -
RXN-11385 | NADPH + O2 + H+ + Gibberellin A4 <=> H2O + NADP + 16alpha, 17-epoxy GA4 | cytosol | 1.14.-.- | - | -
RXN-11385 | NADH + O2 + H+ + Gibberellin A4 <=> H2O + NAD + 16alpha, 17-epoxy GA4 | cytosol | 1.14.-.- | - | -
rxn48094_c | O2 + Gibberellin A4 + Red-NADPH-Hemoprotein-Reductases <=> H2O + H+ + Flavin + 16alpha, 17-epoxy GA4 | cytosol | - | - | -
rxn41423_c | O2 + Gibberellin A12 + Red-NADPH-Hemoprotein-Reductases <=> H2O + H+ + Flavin + 16alpha, 17-epoxy GA12 | cytosol | - | - | -
rxn46799_c | O2 + Gibberellin A9 + Red-NADPH-Hemoprotein-Reductases <=> H2O + H+ + Flavin + 16alpha, 17-epoxy GA9 | cytosol | - | - | -
RXN-11388 | O2 + H+ + Gibberellin A9 + NADH-P-OR-NOP <=> H2O + 16alpha, 17-epoxy GA9 + NAD(P)+ | cytosol | 1.14.-.- | - | -
RXN-11388 | O2 + H+ + Gibberellin A9 + NADH-P-OR-NOP <=> H2O + 16alpha, 17-epoxy GA9 + NAD(P)+ | cytosol | 1.14.-.- | - | -
RXN-11393 | H2O + 16alpha, 17-epoxy GA9 <=> 16, 17-dihydro-16alpha, 17-dihydroxy GA9 | cytosol | - | - | -
RXN-11388 | NADPH + O2 + H+ + Gibberellin A9 <=> H2O + NADP + 16alpha, 17-epoxy GA9 | cytosol | 1.14.-.- | - | -
RXN-11388 | NADH + O2 + H+ + Gibberellin A9 <=> H2O + NAD + 16alpha, 17-epoxy GA9 | cytosol | 1.14.-.- | - | -
RXN-11388 | NADPH + O2 + H+ + Gibberellin A9 <=> H2O + NADP + 16alpha, 17-epoxy GA9 | cytosol | 1.14.-.- | - | -
RXN-11388 | NADH + O2 + H+ + Gibberellin A9 <=> H2O + NAD + 16alpha, 17-epoxy GA9 | cytosol | 1.14.-.- | - | -
RXN-11387 | O2 + H+ + Gibberellin A12 + NADH-P-OR-NOP <=> H2O + 16alpha, 17-epoxy GA12 + NAD(P)+ | cytosol | 1.14.-.- | - | -
RXN-11387 | O2 + H+ + Gibberellin A12 + NADH-P-OR-NOP <=> H2O + 16alpha, 17-epoxy GA12 + NAD(P)+ | cytosol | 1.14.-.- | - | -
RXN-11392 | H2O + 16alpha, 17-epoxy GA12 <=> 16, 17-dihydro-16alpha, 17-dihydroxy GA12 | cytosol | - | - | -
RXN-11387 | NADPH + O2 + H+ + Gibberellin A12 <=> H2O + NADP + 16alpha, 17-epoxy GA12 | cytosol | 1.14.-.- | - | -
RXN-11387 | NADH + O2 + H+ + Gibberellin A12 <=> H2O + NAD + 16alpha, 17-epoxy GA12 | cytosol | 1.14.-.- | - | -
RXN-11387 | NADPH + O2 + H+ + Gibberellin A12 <=> H2O + NADP + 16alpha, 17-epoxy GA12 | cytosol | 1.14.-.- | - | -
RXN-11387 | NADH + O2 + H+ + Gibberellin A12 <=> H2O + NAD + 16alpha, 17-epoxy GA12 | cytosol | 1.14.-.- | - | -

Subsystem: gibberellin inactivation III (epoxidation)